Metabolic pathways - Methylorubrum extorquens CM4 (part 8 of 9)
KEGG pathway mch01100
Organism: Methylorubrum extorquens CM4 (Prokaryotes > Bacteria > Alphaproteobacteria > Methylorubrum)
Genes are placed on KEGG's reference pathway by orthology. The organism may not use every step.

Further reactions
* beta-D-Glucoside <=> D-Glucose. beta-D-Glucoside + H2O <=> D-Glucose + ROH (R03527, EC 3.2.1.21). Catalysed by beta-glucosidase: Mchl_2737.
* O-Succinyl-L-homoserine <=> 2-Oxobutanoate. O-Succinyl-L-homoserine + H2O <=> 2-Oxobutanoate + Succinate + Ammonia (R00999, EC 2.5.1.48). Catalysed by cystathionine gamma-synthase: Mchl_3084.
* O-Succinyl-L-homoserine <=> L-Homocysteine. O-Succinyl-L-homoserine + Hydrogen sulfide <=> L-Homocysteine + Succinate (R01288, EC 2.5.1.48). Catalysed by cystathionine gamma-synthase: Mchl_3084.
* (Indol-3-yl)acetamide <=> Indole-3-acetate. (Indol-3-yl)acetamide + H2O <=> Indole-3-acetate + Ammonia (R03096, EC 3.5.1.4). Catalysed by amidase: Mchl_1564, Mchl_3681.
* 3-Indoleacetonitrile <=> Indole-3-acetate. 3-Indoleacetonitrile + 2 H2O <=> Indole-3-acetate + Ammonia (R03093, EC 3.5.5.1). Catalysed by nitrilase: Mchl_1316, Mchl_5393.
* Formylanthranilate <=> Anthranilate. Formylanthranilate + H2O <=> Formate + Anthranilate (R00988, EC 3.5.1.9). Catalysed by arylformamidase: Mchl_1263.
* 3-Hydroxyanthranilate <=> Cinnavalininate. 2 3-Hydroxyanthranilate + 4 Oxygen <=> Cinnavalininate + 2 Superoxide + 2 Hydrogen peroxide + 2 H+ (R02670, EC 1.11.1.6). Catalysed by catalase: Mchl_0174, Mchl_0333, Mchl_2589, Mchl_3534.
* Nicotinate D-ribonucleotide <=> Nicotinate. Nicotinate D-ribonucleotide + Diphosphate + ADP + Orthophosphate <=> Nicotinate + 5-Phospho-alpha-D-ribose 1-diphosphate + ATP + H2O + H+ (R01724, EC 6.3.4.21). Catalysed by nicotinate phosphoribosyltransferase: Mchl_5022.
* Nicotinate <=> Nicotinamide. Nicotinamide + H2O <=> Nicotinate + Ammonia (R01268, EC 3.5.1.19). Catalysed by nicotinamidase/pyrazinamidase: Mchl_4273.
* Nicotinate D-ribonucleotide <=> Deamino-NAD+. Deamino-NAD+ + H2O <=> AMP + Nicotinate D-ribonucleotide (R03004, EC 3.6.1.22, 3.6.1.9). Catalysed by NAD+ diphosphatase: Mchl_4911; nucleoside triphosphate diphosphatase: Mchl_4281.
* Nicotinate D-ribonucleotide <=> Nicotinate D-ribonucleoside. Nicotinate D-ribonucleotide + H2O <=> Nicotinate D-ribonucleoside + Orthophosphate (R03346, EC 3.1.3.5). Catalysed by 5'/3'-nucleotidase: Mchl_4603; 5'-nucleotidase / UDP-sugar diphosphatase: Mchl_1750.
* Nicotinate D-ribonucleoside <=> Nicotinate. Nicotinate D-ribonucleoside + Orthophosphate <=> Nicotinate + alpha-D-Ribose 1-phosphate + H+ (R02295, EC 2.4.2.1). Catalysed by purine-nucleoside phosphorylase: Mchl_3192.
* NAD+ <=> NADP+. ATP + NAD+ <=> ADP + NADP+ (R00104, EC 2.7.1.23). Catalysed by NAD+ kinase: Mchl_0484.
* NAD+ <=> Nicotinamide. NAD+ + Histone N6-acetyl-L-lysine + H2O <=> Nicotinamide + Histone-L-lysine + O-Acetyl-ADP-ribose + H+ (R10633, EC 2.3.1.286). Catalysed by NAD-dependent protein deacetylase/lipoamidase: Mchl_2492.
* NAD+ <=> Nicotinamide. NAD+ + Protein N6-acetyl-L-lysine + H2O <=> Nicotinamide + Protein lysine + O-Acetyl-ADP-ribose + H+ (R10634, EC 2.3.1.286). Catalysed by NAD-dependent protein deacetylase/lipoamidase: Mchl_2492.
* NAD+ <=> NADP+. NADPH + NAD+ + H+ <=> NADP+ + NADH + H+ (R13176, EC 7.1.1.1). Catalysed by proton-translocating NAD(P)+ transhydrogenase subunit alpha: Mchl_2986, Mchl_2987; proton-translocating NAD(P)+ transhydrogenase subunit beta: Mchl_2988.
* dGDP <=> dGTP. dGTP + Pyruvate <=> dGDP + Phosphoenolpyruvate (R01858, EC 2.7.1.40). Catalysed by pyruvate kinase: Mchl_1043, Mchl_2971.
* dGDP <=> dGMP. ATP + dGMP <=> ADP + dGDP (R02090, EC 2.7.4.8). Catalysed by guanylate kinase: Mchl_2277.
* dCDP <=> dCMP. ATP + dCMP <=> ADP + dCDP (R01665, EC 2.7.4.25). Catalysed by CMP/dCMP kinase: Mchl_2406.
* GDP-mannose <=> GDP-L-gulose (R07672, EC 5.1.3.18). Catalysed by GDP-D-mannose 3', 5'-epimerase: Mchl_4499.
* GDP-L-gulose <=> GDP-L-galactose (R07673, EC 5.1.3.-). Catalysed by GDP-D-mannose 3', 5'-epimerase: Mchl_4499.
* L-Alanine <=> D-Alanine (R00401, EC 5.1.1.1). Catalysed by alanine racemase: Mchl_4305.
* 2,3-Dihydroxytoluene <=> 2-Hydroxy-6-keto-2,4-heptadienoate. 2,3-Dihydroxytoluene + Oxygen <=> 2-Hydroxy-6-keto-2,4-heptadienoate (R04089, EC 1.13.11.2). Catalysed by catechol 2,3-dioxygenase: Mchl_4428.
* Formylmethanofuran <=> Formate. Formylmethanofuran + H2O <=> Formate + Methanofuran (R08060, EC 1.2.7.12). Catalysed by formylmethanofuran dehydrogenase subunit A: Mchl_2161; formylmethanofuran dehydrogenase subunit B: Mchl_2162; formylmethanofuran dehydrogenase subunit C: Mchl_2159.
* Formate <=> CO2. Formate + NAD+ <=> H+ + CO2 + NADH (R00519, EC 1.17.1.9). Catalysed by formate dehydrogenase major subunit: Mchl_0421, Mchl_4869, Mchl_5043; formate dehydrogenase iron-sulfur subunit: Mchl_0422, Mchl_4868; formate dehydrogenase subunit delta: Mchl_4870; formate dehydrogenase subunit gamma: Mchl_0423, Mchl_4867; formate dehydrogenase beta subunit: Mchl_5042.
* Formyl-CoA <=> Oxalyl-CoA. Oxalyl-CoA <=> Formyl-CoA + CO2 (R01908, EC 4.1.1.8). Catalysed by oxalyl-CoA decarboxylase: Mchl_1369.
* Formyl-CoA + Oxalate <=> Oxalyl-CoA + Formate. Formyl-CoA + Oxalate <=> Formate + Oxalyl-CoA (R07290, EC 2.8.3.16). Catalysed by formyl-CoA transferase: Mchl_1367, Mchl_1378.
* Formate <=> Oxalate. Oxalate <=> Formate + CO2 (R00522, EC 4.1.1.2). Catalysed by oxalate decarboxylase: Mchl_0371.
* Oxalate <=> Oxalyl-CoA. ATP + Oxalate + CoA <=> AMP + Diphosphate + Oxalyl-CoA (R01558, EC 6.2.1.8). Catalysed by oxalate---CoA ligase: Mchl_2417.
* 5,10-Methenyltetrahydromethanopterin <=> 5,10-Methylenetetrahydromethanopterin. 5,10-Methylenetetrahydromethanopterin + NADP+ <=> 5,10-Methenyltetrahydromethanopterin + NADPH (R08059, EC 1.5.1.-). Catalysed by methylenetetrahydrofolate/methylenetetrahydromethanopterin dehydrogenase (NADP+): Mchl_2133; methylene-tetrahydromethanopterin dehydrogenase: Mchl_2164.
* Links Coenzyme M + 5-Methyl-H4SPT and 2-(Methylthio)ethanesulfonate + Tetrahydrosarcinapterin. 5-Methyl-H4SPT + Coenzyme M + 2 Sodium cation(side 1) <=> Tetrahydrosarcinapterin + 2-(Methylthio)ethanesulfonate + 2 Sodium cation(side 2) (R12291, EC 7.2.1.4). Catalysed by tetrahydromethanopterin S-methyltransferase subunit H: Mchl_5727.
* 4-Guanidinobutanamide <=> 4-Guanidinobutanoate. 4-Guanidinobutanamide + H2O <=> 4-Guanidinobutanoate + Ammonia (R03180, EC 3.5.1.4). Catalysed by amidase: Mchl_1564, Mchl_3681.
* 4-Guanidinobutanoate <=> 4-Aminobutanoate. L-Arginine + 4-Aminobutanoate <=> L-Ornithine + 4-Guanidinobutanoate (R01989, EC 2.1.4.1). Catalysed by glycine amidinotransferase: Mchl_3760.
* D-Arginine <=> 5-Guanidino-2-oxopentanoate. D-Arginine + 2-Oxo acid <=> 5-Guanidino-2-oxopentanoate + D-Amino acid (R02924, EC 2.6.1.21). Catalysed by D-alanine transaminase: Mchl_0960.
* Indole <=> L-Tryptophan. L-Serine + Indole <=> L-Tryptophan + H2O (R00674, EC 4.2.1.20). Catalysed by tryptophan synthase alpha chain: Mchl_4910; tryptophan synthase beta chain: Mchl_0118.
* Pyridoxal phosphate <=> Pyridoxamine phosphate. Pyridoxamine phosphate + H2O + Oxygen <=> Pyridoxal phosphate + Ammonia + Hydrogen peroxide (R00277, EC 1.4.3.5). Catalysed by pyridoxamine 5'-phosphate oxidase: Mchl_4624, Mchl_4664.
* Pyridoxamine phosphate <=> Pyridoxamine. ATP + Pyridoxamine <=> ADP + Pyridoxamine phosphate (R02493, EC 2.7.1.35). Catalysed by pyridoxine kinase: Mchl_2897.
* D-Gluconic acid <=> D-Glucono-1,5-lactone. D-Glucono-1,5-lactone + H2O <=> D-Gluconic acid (R01519, EC 3.1.1.17). Catalysed by gluconolactonase: Mchl_0623.
* D-Gluconic acid <=> 6-Phospho-D-gluconate. ATP + D-Gluconic acid <=> ADP + 6-Phospho-D-gluconate (R01737, EC 2.7.1.12). Catalysed by gluconokinase: Mchl_3771.
* O-Phospho-L-serine <=> L-Cysteine. O-Phospho-L-serine + Hydrogen sulfide <=> L-Cysteine + Orthophosphate (R07274, EC 2.5.1.47). Catalysed by cysteine synthase: Mchl_0204, Mchl_0937, Mchl_1666.
* Thiamine <=> 5-(2-Hydroxyethyl)-4-methylthiazole + 4-Amino-5-hydroxymethyl-2-methylpyrimidine. Thiamine + H2O <=> 4-Amino-5-hydroxymethyl-2-methylpyrimidine + 5-(2-Hydroxyethyl)-4-methylthiazole + H+ (R02133, EC 3.5.99.2). Catalysed by thiaminase (transcriptional activator TenA): Mchl_4918.
* Thiamine <=> Thiamin monophosphate. ATP + Thiamine <=> ADP + Thiamin monophosphate (R02134, EC 2.7.1.89). Catalysed by thiamine kinase: Mchl_2091.
* 4-Amino-5-aminomethyl-2-methylpyrimidine <=> 4-Amino-5-hydroxymethyl-2-methylpyrimidine. 4-Amino-5-aminomethyl-2-methylpyrimidine + H2O <=> 4-Amino-5-hydroxymethyl-2-methylpyrimidine + Ammonia (R09993, EC 3.5.99.2). Catalysed by thiaminase (transcriptional activator TenA): Mchl_4918.
* Tryptamine <=> Indole-3-acetaldehyde. Tryptamine + H2O + Oxygen <=> Indole-3-acetaldehyde + Ammonia + Hydrogen peroxide (R02173, EC 1.4.3.4). Catalysed by monoamine oxidase: Mchl_4843.
* 3-Hydroxy-9,10-secoandrosta-1,3,5(10)-triene-9,17-dione <=> 3,4-Dihydroxy-9,10-secoandrosta-1,3,5(10)-triene-9,17-dione. 3-Hydroxy-9,10-secoandrosta-1,3,5(10)-triene-9,17-dione + Reduced FMN + Oxygen <=> 3,4-Dihydroxy-9,10-secoandrosta-1,3,5(10)-triene-9,17-dione + FMN + H2O (R09819, EC 1.14.14.12). Catalysed by 3-hydroxy-9,10-secoandrosta-1,3,5(10)-triene-9,17-dione monooxygenase reductase component: Mchl_5060.
* Thymine <=> Thymidine. Thymidine + Orthophosphate <=> Thymine + 2-Deoxy-D-ribose 1-phosphate (R01570, EC 2.4.2.4). Catalysed by thymidine phosphorylase: Mchl_3190.
* dTTP <=> dTMP. dTTP + H2O <=> dTMP + Diphosphate (R11323, EC 3.6.1.9, 3.6.1.-). Catalysed by nucleoside triphosphate diphosphatase: Mchl_4281; nucleoside triphosphate pyrophosphatase: Mchl_1769, Mchl_2852.
* Thymidine <=> dTMP. dTMP + H2O <=> Thymidine + Orthophosphate (R01569, EC 3.1.3.5, 3.1.3.89). Catalysed by 5'/3'-nucleotidase: Mchl_4603; 5'-nucleotidase: Mchl_4675; 5'-nucleotidase / UDP-sugar diphosphatase: Mchl_1750.
* 7,8-Diaminononanoate <=> 8-Amino-7-(carboxyamino)nonanoate. 7,8-Diaminononanoate + CO2 <=> 8-Amino-7-(carboxyamino)nonanoate (R12933, EC 6.3.3.3). Catalysed by dethiobiotin synthetase: Mchl_2611.
* 3-Hydroxypimeloyl-CoA <=> 3-Oxopimeloyl-CoA. 3-Hydroxypimeloyl-CoA + NAD+ <=> 3-Oxopimeloyl-CoA + NADH + H+ (R05305, EC 1.1.1.35). Catalysed by 3-hydroxyacyl-CoA dehydrogenase / enoyl-CoA hydratase / 3-hydroxybutyryl-CoA epimerase: Mchl_3565.
* Biotin <=> Biotinyl-5'-AMP. ATP + Biotin <=> Diphosphate + Biotinyl-5'-AMP (R01074, EC 6.3.4.15). Catalysed by BirA family transcriptional regulator, biotin operon repressor / biotin---[acetyl-CoA-carboxylase] ligase: Mchl_1200.
* Biotinyl-5'-AMP <=> Holo-[carboxylase]. Biotinyl-5'-AMP + Apo-[carboxylase] <=> AMP + Holo-[carboxylase] (R05145, EC 6.3.4.15). Catalysed by BirA family transcriptional regulator, biotin operon repressor / biotin---[acetyl-CoA-carboxylase] ligase: Mchl_1200.
* (S)-Ureidoglycine <=> (S)-Ureidoglycolate. (S)-Ureidoglycine + H2O <=> (S)-Ureidoglycolate + Ammonia (R05554, EC 3.5.3.26). Catalysed by (S)-ureidoglycine aminohydrolase: Mchl_2060.
* (S)-Ureidoglycolate <=> Urea. (S)-Ureidoglycolate <=> Glyoxylate + Urea (R00776, EC 4.3.2.3). Catalysed by ureidoglycolate lyase: Mchl_2059.
* Urea <=> Urea-1-carboxylate. ATP + Urea + HCO3- <=> ADP + Orthophosphate + Urea-1-carboxylate (R00774, EC 6.3.4.6). Catalysed by urea/guanidine carboxylase: Mchl_4017.
* Urea-1-carboxylate <=> CO2. Urea-1-carboxylate + H2O <=> 2 CO2 + 2 Ammonia (R00005, EC 3.5.1.54). Catalysed by allophanate hydrolase: Mchl_1264, Mchl_4015.
* Urea <=> HCO3-. Urea + 2 H2O <=> HCO3- + 2 Ammonia (R13420, EC 3.5.1.5). Catalysed by urease subunit alpha: Mchl_1357, Mchl_1469, Mchl_3242; urease subunit beta: Mchl_1470; urease subunit gamma: Mchl_1471; urease subunit gamma/beta: Mchl_1356, Mchl_3244.
* HCO3- <=> CO2. HCO3- + H+ <=> CO2 + H2O (R10092, EC 4.2.1.1). Catalysed by carbonic anhydrase: Mchl_1806, Mchl_3054, Mchl_4468.
* alpha-Maltose 1-phosphate <=> Amylose. alpha-Maltose 1-phosphate + Amylose(n) <=> Orthophosphate + Amylose(n+2) (R09994, EC 2.4.99.16). Catalysed by starch synthase (maltosyl-transferring): Mchl_2939.
* Starch <=> Dextrin. Starch <=> Dextrin + Maltose (R02112, EC 3.2.1.1). Catalysed by maltose alpha-D-glucosyltransferase / alpha-amylase: Mchl_2940.
* Maltodextrin <=> Maltose. Maltodextrin + H2O <=> Maltose (R11262, EC 3.2.1.1). Catalysed by maltose alpha-D-glucosyltransferase / alpha-amylase: Mchl_2940.
* Maltose <=> D-Glucose. Maltose + H2O <=> 2 D-Glucose (R00028, EC 3.2.1.20). Catalysed by alpha-glucosidase: Mchl_2303.
* Maltose <=> alpha,alpha-Trehalose (R01557, EC 5.4.99.16). Catalysed by maltose alpha-D-glucosyltransferase / alpha-amylase: Mchl_2940.
* Maltose <=> D-Glucose. Amylose + n D-Glucose <=> n Maltose (R05196, EC 2.4.1.25). Catalysed by 4-alpha-glucanotransferase: Mchl_2938.
* S-Adenosyl-L-homocysteine <=> S-Inosyl-L-homocysteine. S-Adenosyl-L-homocysteine + H2O <=> S-Inosyl-L-homocysteine + Ammonia (R00193, EC 3.5.4.28). Catalysed by 5-methylthioadenosine/S-adenosylhomocysteine deaminase: Mchl_2068.
* 4a-Hydroxytetrahydrobiopterin <=> Dihydrobiopterin. 4a-Hydroxytetrahydrobiopterin <=> Dihydrobiopterin + H2O (R04734, EC 4.2.1.96). Catalysed by 4a-hydroxytetrahydrobiopterin dehydratase: Mchl_2141.
* Tetrahydrobiopterin <=> 7,8-Dihydrobiopterin. Tetrahydrobiopterin + NADP+ <=> 7,8-Dihydrobiopterin + NADPH + H+ (R11765, EC 1.5.1.3). Catalysed by dihydrofolate reductase: Mchl_2886.
* L-Ornithine <=> L-Proline. L-Ornithine <=> L-Proline + Ammonia (R00671, EC 4.3.1.12). Catalysed by ornithine cyclodeaminase: Mchl_3030.
* Naringenin <=> Naringenin 7-O-beta-D-glucoside. Naringenin 7-O-beta-D-glucoside + H2O <=> Naringenin + beta-D-Glucose (R13081, EC 3.2.1.21). Catalysed by beta-glucosidase: Mchl_2737.
* Tyramine <=> 4-Hydroxyphenylacetaldehyde. Tyramine + H2O + Oxygen <=> 4-Hydroxyphenylacetaldehyde + Ammonia + Hydrogen peroxide (R02382, EC 1.4.3.4). Catalysed by monoamine oxidase: Mchl_4843.
* 1-Hydroxy-1,2-dihydrolycopene <=> 3,4-Dihydroanhydrorhodovibrin. 1-Hydroxy-1,2-dihydrolycopene + S-Adenosyl-L-methionine <=> 3,4-Dihydroanhydrorhodovibrin + S-Adenosyl-L-homocysteine (R07527, EC 2.1.1.210). Catalysed by demethylspheroidene O-methyltransferase: Mchl_2955.
* 3,4-Dihydroanhydrorhodovibrin <=> 3',4'-Dihydrorhodovibrin. 3,4-Dihydroanhydrorhodovibrin + H2O <=> 3',4'-Dihydrorhodovibrin (R07528, EC 4.2.1.131). Catalysed by carotenoid 1,2-hydratase: Mchl_2952.
* 3',4'-Dihydrorhodovibrin <=> 3,4,3',4'-Tetrahydrospirilloxanthin. 3',4'-Dihydrorhodovibrin + S-Adenosyl-L-methionine <=> 3,4,3',4'-Tetrahydrospirilloxanthin + S-Adenosyl-L-homocysteine (R07529, EC 2.1.1.210). Catalysed by demethylspheroidene O-methyltransferase: Mchl_2955.
* (S)-4-Hydroxymandelonitrile <=> Dhurrin. Dhurrin + H2O <=> (S)-4-Hydroxymandelonitrile + beta-D-Glucose (R10035, EC 3.2.1.21). Catalysed by beta-glucosidase: Mchl_2737.
* Reduced FMN <=> FMN. Reduced FMN + NADP+ <=> FMN + NADPH + H+ (R05706, EC 1.5.1.38). Catalysed by FMN reductase: Mchl_3713.
* Reduced FMN <=> Dimethylbenzimidazole. Reduced FMN + Oxygen <=> Dimethylbenzimidazole + D-Erythrose 4-phosphate + H2O (R09083, EC 1.13.11.79). Catalysed by 5,6-dimethylbenzimidazole synthase: Mchl_2280, Mchl_5732.
* Methylamine <=> Formaldehyde. Methylamine + H2O + 2 Amicyanin <=> Formaldehyde + Ammonia + 2 Reduced amicyanin + 2 H+ (R00606, EC 1.4.9.1). Catalysed by methylamine dehydrogenase light chain: Mchl_0562; methylamine dehydrogenase heavy chain: Mchl_0565.
* 5,6,7,8-Tetrahydromethanopterin + Formaldehyde <=> 5,10-Methylenetetrahydromethanopterin. 5,6,7,8-Tetrahydromethanopterin + Formaldehyde <=> 5,10-Methylenetetrahydromethanopterin + H2O (R08058, EC 4.2.1.147). Catalysed by 5,6,7,8-tetrahydromethanopterin hydro-lyase: Mchl_1725, Mchl_2169, Mchl_3465.
* Methylamine <=> N-Methyl-L-glutamate. Methylamine + L-Glutamate <=> Ammonia + N-Methyl-L-glutamate (R01586, EC 2.1.1.21). Catalysed by methylamine---glutamate N-methyltransferase subunit A: Mchl_1938; methylamine---glutamate N-methyltransferase subunit B: Mchl_1939; methylamine---glutamate N-methyltransferase subunit C: Mchl_1940.
* N-Methyl-L-glutamate <=> Formaldehyde. N-Methyl-L-glutamate + Acceptor + H2O <=> L-Glutamate + Formaldehyde + Reduced acceptor (R00609, EC 1.5.99.5). Catalysed by methylglutamate dehydrogenase subunit A: Mchl_1936; methylglutamate dehydrogenase subunit B: Mchl_1935; methylglutamate dehydrogenase subunit C: Mchl_1934; methylglutamate dehydrogenase subunit D: Mchl_1933.
* Molybdoenzyme molybdenum cofactor <=> Guanylyl molybdenum cofactor. Molybdoenzyme molybdenum cofactor + GTP <=> Guanylyl molybdenum cofactor + Diphosphate (R11581, EC 2.7.7.77). Catalysed by molybdenum cofactor guanylyltransferase: Mchl_5026.
* Molybdoenzyme molybdenum cofactor <=> Cytidylyl molybdenum cofactor. Molybdoenzyme molybdenum cofactor + CTP <=> Cytidylyl molybdenum cofactor + Diphosphate (R11582, EC 2.7.7.76). Catalysed by molybdenum cofactor cytidylyltransferase: Mchl_1187, Mchl_1188.
* Ureidoacrylate <=> Aminoacrylate. Ureidoacrylate + H2O <=> Aminoacrylate + Carbamate (R09980, EC 3.5.1.110). Catalysed by ureidoacrylate peracid hydrolase: Mchl_2056.
* Dopamine <=> 3,4-Dihydroxyphenylacetaldehyde. Dopamine + H2O + Oxygen <=> 3,4-Dihydroxyphenylacetaldehyde + Ammonia + Hydrogen peroxide (R04300, EC 1.4.3.4). Catalysed by monoamine oxidase: Mchl_4843.
* 3-Methoxytyramine <=> 3-Methoxy-4-hydroxyphenylacetaldehyde. 3-Methoxytyramine + H2O + Oxygen <=> 3-Methoxy-4-hydroxyphenylacetaldehyde + Hydrogen peroxide + Ammonia (R04890, EC 1.4.3.4). Catalysed by monoamine oxidase: Mchl_4843.
* 5-Oxoproline <=> L-Glutamate. ATP + 5-Oxoproline + 2 H2O <=> ADP + Orthophosphate + L-Glutamate (R00251, EC 3.5.2.9). Catalysed by 5-oxoprolinase (ATP-hydrolysing) subunit A: Mchl_5021; 5-oxoprolinase (ATP-hydrolysing) subunit B: Mchl_1814; 5-oxoprolinase (ATP-hydrolysing) subunit C: Mchl_1815.
* Propanoate <=> Propanoyl-CoA. ATP + Propanoate + CoA <=> AMP + Diphosphate + Propanoyl-CoA (R00925, EC 6.2.1.1, 6.2.1.17). Catalysed by acetyl-CoA synthetase: Mchl_2785, Mchl_4898; propionyl-CoA synthetase: Mchl_2234.
* Propanoate <=> Propanoyl-CoA. Acetyl-CoA + Propanoate <=> Acetate + Propanoyl-CoA (R00928, EC 2.8.3.1). Catalysed by propionate CoA-transferase: Mchl_2345.
* Propanoate <=> Propanoyl phosphate. ATP + Propanoate <=> ADP + Propanoyl phosphate (R01353, EC 2.7.2.1). Catalysed by acetate kinase: Mchl_0498, Mchl_1295, Mchl_4216.
* myo-Inositol 4-phosphate <=> myo-Inositol. myo-Inositol 4-phosphate + H2O <=> myo-Inositol + Orthophosphate (R01186, EC 3.1.3.25). Catalysed by myo-inositol-1(or 4)-monophosphatase: Mchl_0612, Mchl_0855.
* Putrescine <=> N-Acetylputrescine. Acetyl-CoA + Putrescine <=> CoA + N-Acetylputrescine (R01154, EC 2.3.1.57). Catalysed by diamine N-acetyltransferase: Mchl_2932.
* 5-Hydroxy-N-formylkynurenine <=> 5-Hydroxykynurenine. 5-Hydroxy-N-formylkynurenine + H2O <=> 5-Hydroxykynurenine + Formate (R04911, EC 3.5.1.9). Catalysed by arylformamidase: Mchl_1263.
* L-Noradrenaline <=> 3,4-Dihydroxymandelaldehyde. L-Noradrenaline + H2O + Oxygen <=> 3,4-Dihydroxymandelaldehyde + Ammonia + Hydrogen peroxide (R02532, EC 1.4.3.4). Catalysed by monoamine oxidase: Mchl_4843.
* 3,4-Dihydroxymandelaldehyde <=> L-Adrenaline. L-Adrenaline + H2O + Oxygen <=> 3,4-Dihydroxymandelaldehyde + Methylamine + Hydrogen peroxide (R02919, EC 1.4.3.4). Catalysed by monoamine oxidase: Mchl_4843.
* L-Metanephrine <=> 3-Methoxy-4-hydroxyphenylglycolaldehyde. L-Metanephrine + H2O + Oxygen <=> 3-Methoxy-4-hydroxyphenylglycolaldehyde + Hydrogen peroxide + Methylamine (R04894, EC 1.4.3.4). Catalysed by monoamine oxidase: Mchl_4843.
* L-Normetanephrine <=> 3-Methoxy-4-hydroxyphenylglycolaldehyde. L-Normetanephrine + H2O + Oxygen <=> 3-Methoxy-4-hydroxyphenylglycolaldehyde + Ammonia + Hydrogen peroxide (R04893, EC 1.4.3.4). Catalysed by monoamine oxidase: Mchl_4843.
* Creatinine <=> Creatine. Creatinine + H2O <=> Creatine (R01884, EC 3.5.2.10). Catalysed by creatinine amidohydrolase: Mchl_2031, Mchl_2410, Mchl_4022.
* Creatinine <=> N-Methylhydantoin. Creatinine + H2O <=> N-Methylhydantoin + Ammonia (R02922, EC 3.5.4.21). Catalysed by cytosine/creatinine deaminase: Mchl_2042.
* L-Glutamate 5-semialdehyde <=> L-Glutamate. L-Glutamate 5-semialdehyde + NAD+ + H2O <=> L-Glutamate + NADH + H+ (R00245, EC 1.2.1.88). Catalysed by RHH-type transcriptional regulator, proline utilization regulon repressor / proline dehydrogenase / delta 1-pyrroline-5-carboxylate dehydrogenase: Mchl_0364.
* 3'-Phosphoadenylyl sulfate <=> Adenylyl sulfate. 3'-Phosphoadenylyl sulfate + H2O <=> Adenylyl sulfate + Orthophosphate (R00508, EC 3.1.3.7). Catalysed by 3'(2'), 5'-bisphosphate nucleotidase: Mchl_1807.
* D-Galactose <=> D-Galactonate. D-Galactose + Oxygen + H2O <=> D-Galactonate + Hydrogen peroxide (R01098, EC 1.1.3.9). Catalysed by galactose oxidase: Mchl_1370.
* sn-Glycerol 3-phosphate <=> Glycerone phosphate. sn-Glycerol 3-phosphate + NAD+ <=> Glycerone phosphate + NADH + H+ (R00842, EC 1.1.1.94). Catalysed by glycerol-3-phosphate dehydrogenase (NAD(P)+): Mchl_0743.
* sn-Glycerol 3-phosphate <=> Glycerone phosphate. sn-Glycerol 3-phosphate + NADP+ <=> Glycerone phosphate + NADPH + H+ (R00844, EC 1.1.1.94). Catalysed by glycerol-3-phosphate dehydrogenase (NAD(P)+): Mchl_0743.
* sn-Glycerol 3-phosphate <=> Glycerol. ATP + Glycerol <=> ADP + sn-Glycerol 3-phosphate (R00847, EC 2.7.1.30). Catalysed by glycerol kinase: Mchl_4433.
* sn-Glycerol 3-phosphate <=> Glycerone phosphate. sn-Glycerol 3-phosphate + FAD <=> Glycerone phosphate + FADH2 (R00848, EC 1.1.5.3). Catalysed by glycerol-3-phosphate dehydrogenase: Mchl_5259.
* sn-Glycerol 3-phosphate <=> 1-Acyl-sn-glycerol 3-phosphate. Acyl phosphate + sn-Glycerol 3-phosphate <=> 1-Acyl-sn-glycerol 3-phosphate + Orthophosphate (R12241, EC 2.3.1.275). Catalysed by acyl phosphate:glycerol-3-phosphate acyltransferase: Mchl_3637.
* 1,2-Diacyl-sn-glycerol <=> Phosphatidate. ATP + 1,2-Diacyl-sn-glycerol <=> ADP + Phosphatidate (R02240, EC 2.7.1.107). Catalysed by diacylglycerol kinase (ATP): Mchl_3537.
* N-Acetyl-D-glucosamine 6-phosphate <=> D-Glucosamine 6-phosphate. N-Acetyl-D-glucosamine 6-phosphate + H2O <=> D-Glucosamine 6-phosphate + Acetate (R02059, EC 3.5.1.25). Catalysed by N-acetylglucosamine-6-phosphate deacetylase: Mchl_4694.
* N-Acetyl-D-glucosamine 6-phosphate <=> N-Acetylmuramic acid 6-phosphate. (R)-Lactate + N-Acetyl-D-glucosamine 6-phosphate <=> N-Acetylmuramic acid 6-phosphate + H2O (R08555, EC 4.2.1.126). Catalysed by N-acetylmuramic acid 6-phosphate etherase: Mchl_4696.
* Pectate <=> 4-(4-Deoxy-alpha-D-gluc-4-enuronosyl)-D-galacturonate. Pectate <=> 4-(4-Deoxy-alpha-D-gluc-4-enuronosyl)-D-galacturonate + Pectate (R02361, EC 4.2.2.2). Catalysed by pectate lyase: Mchl_4494.
* Phosphatidylethanolamine <=> Phosphatidate. Phosphatidylethanolamine + H2O <=> Ethanolamine + Phosphatidate (R02051, EC 3.1.4.4). Catalysed by phospholipase D1/2: Mchl_0043.
* Ethanolamine <=> Acetaldehyde. Ethanolamine <=> Acetaldehyde + Ammonia (R00749, EC 4.3.1.7). Catalysed by ethanolamine ammonia-lyase large subunit: Mchl_2228; ethanolamine ammonia-lyase small subunit: Mchl_2229.
* CDP-diacylglycerol <=> Phosphatidylglycerophosphate. CDP-diacylglycerol + sn-Glycerol 3-phosphate <=> CMP + Phosphatidylglycerophosphate (R01801, EC 2.7.8.5). Catalysed by CDP-diacylglycerol---glycerol-3-phosphate 3-phosphatidyltransferase: Mchl_3103.
* Cardiolipin <=> Phosphatidylglycerol. 2 Phosphatidylglycerol <=> Cardiolipin + Glycerol (R07390, EC 2.7.8.-). Catalysed by cardiolipin synthase A/B: Mchl_4902.
* D-Glucose 6-phosphate <=> D-Glucose. ATP + D-Glucose <=> ADP + D-Glucose 6-phosphate (R00299, EC 2.7.1.2). Catalysed by glucokinase: Mchl_4862.
* D-Glucose 6-phosphate <=> D-Fructose 6-phosphate (R00771, EC 5.3.1.9). Catalysed by transaldolase / glucose-6-phosphate isomerase: Mchl_4965.
* D-Glucose 6-phosphate <=> 1D-myo-Inositol 3-phosphate (R07324, EC 5.5.1.4). Catalysed by myo-inositol-1-phosphate synthase: Mchl_0189, Mchl_2906.
* D-Ornithine <=> 5-Amino-2-oxopentanoic acid. D-Ornithine + 2-Oxo acid <=> 5-Amino-2-oxopentanoic acid + D-Amino acid (R02459, EC 2.6.1.21). Catalysed by D-alanine transaminase: Mchl_0960.
* Glutathione <=> Cys-Gly. Glutathione + H2O <=> Cys-Gly + L-Glutamate (R00494, EC 3.4.19.13). Catalysed by gamma-glutamyltranspeptidase / glutathione hydrolase: Mchl_2090.
* Cys-Gly <=> Glycine + L-Cysteine. Cys-Gly + H2O <=> L-Cysteine + Glycine (R00899, EC 3.4.11.1, 3.4.11.2). Catalysed by leucyl aminopeptidase: Mchl_3202, Mchl_3944; aminopeptidase N: Mchl_0476.
* Glutathione <=> (5-L-Glutamyl)-L-amino acid. Glutathione + L-Amino acid <=> Cys-Gly + (5-L-Glutamyl)-L-amino acid (R01262, EC 2.3.2.2). Catalysed by gamma-glutamyltranspeptidase / glutathione hydrolase: Mchl_2090.
* Glutathione <=> R-S-Glutathione. RX + Glutathione <=> Halide + R-S-Glutathione (R03522, EC 2.5.1.18). Catalysed by glutathione S-transferase: Mchl_2073, Mchl_2200, Mchl_2587, Mchl_2663, Mchl_2823, Mchl_3227, Mchl_3927, Mchl_4069, Mchl_4394, Mchl_4422, Mchl_4952, Mchl_5352.
* R-S-Glutathione <=> R-S-Cysteinylglycine. R-S-Glutathione + H2O <=> R-S-Cysteinylglycine + L-Glutamate (R03916, EC 2.3.2.2). Catalysed by gamma-glutamyltranspeptidase / glutathione hydrolase: Mchl_2090.
* R-S-Cysteinylglycine <=> S-Substituted L-cysteine. R-S-Cysteinylglycine + H2O <=> S-Substituted L-cysteine + Glycine (R04951, EC 3.4.11.1, 3.4.11.2). Catalysed by leucyl aminopeptidase: Mchl_3202, Mchl_3944; aminopeptidase N: Mchl_0476.
* Glutathione disulfide <=> Glutathione. 2 Glutathione + NADP+ <=> Glutathione disulfide + NADPH + H+ (R00115, EC 1.8.1.7). Catalysed by glutathione reductase (NADPH): Mchl_2576.
* Glutathione <=> 5-Oxoproline + Cys-Gly. Glutathione <=> Cys-Gly + 5-Oxoproline (R11861, EC 4.3.2.7). Catalysed by glutathione-specific gamma-glutamylcyclotransferase: Mchl_1179.
* Glutathione disulfide <=> Glutathione. Hydrogen peroxide + 2 Glutathione <=> Glutathione disulfide + 2 H2O (R00274, EC 1.11.1.9). Catalysed by glutathione peroxidase: Mchl_0360, Mchl_3277.
* Glutathione disulfide <=> Glutathione. 2 Glutathione + ROOH <=> Glutathione disulfide + H2O + ROH (R12578, EC 1.11.1.27). Catalysed by glutaredoxin/glutathione-dependent peroxiredoxin: Mchl_2818.
* L-Fuculose 1-phosphate <=> Glycerone phosphate. L-Fuculose 1-phosphate <=> Glycerone phosphate + (S)-Lactaldehyde (R02262, EC 4.1.2.17). Catalysed by L-fuculose-phosphate aldolase: Mchl_5239.
* Nitroalkane <=> Nitrite. Ethylnitronate + Oxygen + Reduced FMN <=> Acetaldehyde + Nitrite + FMN + H2O (R00025, EC 1.13.12.16). Catalysed by nitronate monooxygenase: Mchl_5205.
* (R)-Malate <=> Pyruvate. (R)-Malate + NAD+ <=> Pyruvate + CO2 + NADH + H+ (R00215, EC 1.1.1.83). Catalysed by tartrate dehydrogenase/decarboxylase / D-malate dehydrogenase: Mchl_5152.
* 4-Hydroxy-2-oxoglutarate <=> Glyoxylate. 4-Hydroxy-2-oxoglutarate <=> Pyruvate + Glyoxylate (R00470, EC 4.1.3.42). Catalysed by 2-dehydro-3-deoxyphosphogluconate aldolase / (4S)-4-hydroxy-2-oxoglutarate aldolase: Mchl_2283.
* L-Asparagine <=> L-Aspartate. L-Asparagine + H2O <=> L-Aspartate + Ammonia (R00485, EC 3.5.1.1). Catalysed by L-asparaginase: Mchl_0860, Mchl_4698.
* Formamide <=> Ammonia. Formamide + H2O <=> Formate + Ammonia (R00524, EC 3.5.1.49). Catalysed by formamidase: Mchl_2023, Mchl_3684.
* Nitrile <=> Ammonia. Nitrile + 2 H2O <=> Carboxylate + Ammonia (R00540, EC 3.5.5.1). Catalysed by nitrilase: Mchl_1316, Mchl_5393.
* L-Asparagine <=> L-Aspartate. ATP + L-Aspartate + L-Glutamine + H2O <=> AMP + Diphosphate + L-Asparagine + L-Glutamate (R00578, EC 6.3.5.4). Catalysed by asparagine synthase (glutamine-hydrolysing): Mchl_5353.
